No description (dengxiao01/model_contorl): Reactions with no subsystem
Organism: Burkholderia pseudomallei K96243
125 reactions and 115 genes.

- NADH + CO2 + 4-methyl-2-oxopentanoate ⇌ (2R,3S)-3-isopropylmalate + NAD(+) in the generic compartment 1. mnxr113436 (EC 1.1.1.85), encoded by leuB;BPSS1705.
- (2S)-2-isopropylmalate ⇌ (2R,3S)-3-isopropylmalate in the generic compartment 1. mnxr113536 (EC 4.2.1.33), encoded by leuC;BPSS1707 or leuD;BPSS1706.
- NADH + H(+) + oxaloacetate + NH4(+) ⇌ L-aspartate + NAD(+) + H2O in the generic compartment 1. mnxr110863 (EC 1.4.1.21), encoded by nadX;BPSS0903.
- L-aspartate + NADP(+) + H2O ⇌ H(+) + oxaloacetate + NH4(+) + NADPH in the generic compartment 1. mnxr110864 (EC 1.4.1.21), encoded by nadX;BPSS0903.
- L-glutaminyl-[protein] + H2O ⇌ L-glutamyl-[protein] + NH4(+) in the generic compartment 1. mnxr165805 (EC 3.5.1.44), encoded by cheB1;BPSL3301 or cheB2;BPSS1870 or cheD;BPSL3302.
- L-glutamyl-[protein] + methanol ⇌ [protein]-L-glutamate 5-O-methyl ester + H2O in the generic compartment 1. mnxr166262 (EC 3.1.1.61), encoded by cheB1;BPSL3301 or cheB2;BPSS1870.
- (R)-N(6)-dihydrolipoyl-L-lysyl-[protein] + (6R)-5,10-methylene-5,6,7,8-tetrahydrofolate + NH4(+) ⇌ (R)-N(6)-(S(8)-aminomethyldihydrolipoyl)-L-lysyl-[protein] + (6S)-5,6,7,8-tetrahydrofolate in the generic compartment 1. mnxr165842 (EC 2.1.2.10), encoded by gcvT;BPSL3360.
- N-formyl-L-methionyl-tRNA(fMet) + (6S)-5,6,7,8-tetrahydrofolate ⇌ L-methionyl-tRNA(fMet) + (6S)-10-formyltetrahydrofolate in the generic compartment 1. mnxr166347 (EC 2.1.2.9), encoded by fmt;BPSL0122.
- AH2 + NH4(+) + a 2-oxocarboxylate ⇌ A + a D-alpha-amino acid + H2O in the generic compartment 1. mnxr165931, encoded by dadA;BPSL2497.
- queuosine(34) in tRNA + A + H2O ⇌ epoxyqueuosine(34) in tRNA + AH2 in the generic compartment 1. mnxr166754 (EC 1.17.99.6), encoded by queG;BPSL0861.
- 7-aminomethyl-7-carbaguanosine(34) in tRNA + (S)-S-adenosyl-L-methionine ⇌ epoxyqueuosine(34) in tRNA + adenine + L-methionine in the generic compartment 1. mnxr166753 (EC 2.4.99.17), encoded by queA;BPSL2868.
- tRNA(Met) + ATP + L-methionine ⇌ diphosphate + AMP + L-Methionyl-tRNA (Met) in the generic compartment 1. mnxr165600 (EC 6.1.1.10), encoded by metG;BPSL0998.
- 2 oxidized [2Fe-2S]-[ferredoxin] + [[Fe-S] cluster scaffold protein carrying a second [4Fe-4S](2+) cluster] + N(6)-octanoyl-L-lysyl-[protein] + 2 (S)-S-adenosyl-L-methionine ⇌ 2 reduced [2Fe-2S]-[ferredoxin] + (R)-N(6)-dihydrolipoyl-L-lysyl-[protein] + [[Fe-S] cluster scaffold protein] + 2 5'-deoxyadenosine + 2 hydrogen sulfide + 4 Fe(3+) + 2 L-methionine in the generic compartment 1. mnxr165815 (EC 2.8.1.8), encoded by lipA;lip;BPSL0414.
- (4R,5S)-dethiobiotin + 2 reduced [2Fe-2S]-[ferredoxin] + [sulfur carrier]-SH + 2 (S)-S-adenosyl-L-methionine ⇌ 2 oxidized [2Fe-2S]-[ferredoxin] + [sulfur carrier]-H + 2 5'-deoxyadenosine + biotin + 2 L-methionine in the generic compartment 1. mnxr166186 (EC 2.8.1.6), encoded by bioB;BPSL0364.
- 2 oxidized [2Fe-2S]-[ferredoxin] + isopentenyl diphosphate + H2O ⇌ 2 reduced [2Fe-2S]-[ferredoxin] + (2E)-4-hydroxy-3-methylbut-2-enyl diphosphate in the generic compartment 1. mnxr166356 (EC 1.17.7.4), encoded by ispH1;lytB;BPSL0919 or ispH2;ispH;lytB;BPSS2168.
- 2 oxidized [2Fe-2S]-[ferredoxin] + dimethylallyl diphosphate + H2O ⇌ 2 reduced [2Fe-2S]-[ferredoxin] + (2E)-4-hydroxy-3-methylbut-2-enyl diphosphate in the generic compartment 1. mnxr166373 (EC 1.17.7.4), encoded by ispH1;lytB;BPSL0919 or ispH2;ispH;lytB;BPSS2168.
- 2 oxidized [2Fe-2S]-[ferredoxin] + 2-methyladenosine(2503) in 23S rRNA + S-adenosyl-L-homocysteine + 5'-deoxyadenosine + L-methionine ⇌ 2 reduced [2Fe-2S]-[ferredoxin] + adenosine(2503) in 23S rRNA + 2 (S)-S-adenosyl-L-methionine in the generic compartment 1. mnxr168241 (EC 2.1.1.192), encoded by rlmN;BPSL1511.
- 2 oxidized [2Fe-2S]-[ferredoxin] + 2-methyladenosine(37) in tRNA + S-adenosyl-L-homocysteine + 5'-deoxyadenosine + L-methionine ⇌ 2 reduced [2Fe-2S]-[ferredoxin] + adenosine(37) in tRNA + 2 (S)-S-adenosyl-L-methionine in the generic compartment 1. mnxr168323 (EC 2.1.1.192), encoded by rlmN;BPSL1511.
- adenosine(37) in tRNA + dimethylallyl diphosphate ⇌ N(6)-dimethylallyladenosine(37) in tRNA + diphosphate in the generic compartment 1. mnxr166489 (EC 2.5.1.75), encoded by miaA;BPSL2815.
- N(6)-dimethylallyladenosine(37) in tRNA + [sulfur carrier]-SH + 2 (S)-S-adenosyl-L-methionine + AH2 ⇌ 2-methylsulfanyl-N(6)-dimethylallyladenosine(37) in tRNA + [sulfur carrier]-H + S-adenosyl-L-homocysteine + 5'-deoxyadenosine + A + L-methionine in the generic compartment 1. mnxr167258 (EC 2.8.4.3), encoded by miaB;BPSL0674.
- 3-methylsulfanyl-L-aspartate(89)-[ribosomal protein uS12]-hydrogen + [sulfur carrier]-H + S-adenosyl-L-homocysteine + 5'-deoxyadenosine + A + L-methionine ⇌ L-aspartate(89)-[ribosomal protein uS12]-hydrogen + [sulfur carrier]-SH + 2 (S)-S-adenosyl-L-methionine + AH2 in the generic compartment 1. mnxr167263 (EC 2.8.4.4), encoded by rimO;BPSL1538.
- [protein]-L-beta-isoaspartate alpha-methyl ester + S-adenosyl-L-homocysteine ⇌ [protein]-L-beta-isoaspartate + (S)-S-adenosyl-L-methionine in the generic compartment 1. mnxr165549 (EC 2.1.1.77), encoded by pcm;BPSL1503.
- 5-methylaminomethyl-2-thiouridine(34) in tRNA + S-adenosyl-L-homocysteine ⇌ 5-aminomethyl-2-thiouridine(34) in tRNA + (S)-S-adenosyl-L-methionine in the generic compartment 1. mnxr166029 (EC 2.1.1.61), encoded by mnmC;BPSL0003.
- adenosine(1518)/adenosine(1519) in 16S rRNA + 4 (S)-S-adenosyl-L-methionine ⇌ N(6)-dimethyladenosine(1518)/N(6)-dimethyladenosine(1519) in 16S rRNA + 4 S-adenosyl-L-homocysteine in the generic compartment 1. mnxr166032 (EC 2.1.1.182), encoded by rsmA;ksgA;BPSL0661.
- a 2-methoxy-6-all-trans-polyprenyl-1,4-benzoquinol + (S)-S-adenosyl-L-methionine ⇌ a 6-methoxy-3-methyl-2-all-trans-polyprenyl-1,4-benzoquinol + S-adenosyl-L-homocysteine in the generic compartment 1. mnxr166539 (EC 2.1.1.201), encoded by ubiE;BPSL0637.
- a 6-methoxy-3-methyl-2-all-trans-polyprenyl-1,4-benzoquinol + AH2 + O2 ⇌ a 3-demethylubiquinol + A + H2O in the generic compartment 1. mnxr169580 (EC 1.14.99.60), encoded by coq7;BPSL3035.
- a 3-demethylubiquinol + (S)-S-adenosyl-L-methionine ⇌ a ubiquinol + S-adenosyl-L-homocysteine in the generic compartment 1. mnxr168505 (EC 2.1.1.64), encoded by ubiG;BPSL2523.
- a 3-(all-trans-polyprenyl)benzene-1,2-diol + (S)-S-adenosyl-L-methionine ⇌ a 2-methoxy-6-(all-trans-polyprenyl)phenol + S-adenosyl-L-homocysteine in the generic compartment 1. mnxr166710 (EC 2.1.1.222), encoded by ubiG;BPSL2523.
- guanosine(37) in tRNA + (S)-S-adenosyl-L-methionine ⇌ N(1)-methylguanosine(37) in tRNA + S-adenosyl-L-homocysteine in the generic compartment 1. mnxr167225 (EC 2.1.1.228), encoded by trmD;BPSL2490.
- a menaquinol + S-adenosyl-L-homocysteine ⇌ a 2-demethylmenaquinol + (S)-S-adenosyl-L-methionine in the generic compartment 1. mnxr168197 (EC 2.1.1.163), encoded by ubiE;BPSL0637.
- N(7)-methylguanosine(46) in tRNA + S-adenosyl-L-homocysteine ⇌ guanosine(46) in tRNA + (S)-S-adenosyl-L-methionine in the generic compartment 1. mnxr168206 (EC 2.1.1.33), encoded by trmB;BPSL2642.
- uridine(2552) in 23S rRNA + (S)-S-adenosyl-L-methionine ⇌ 2'-O-methyluridine(2552) in 23S rRNA + S-adenosyl-L-homocysteine in the generic compartment 1. mnxr168209 (EC 2.1.1.166), encoded by rlmE;ftsJ;rrmJ;BPSL1355.
- guanosine(527) in 16S rRNA + (S)-S-adenosyl-L-methionine ⇌ N(7)-methylguanosine(527) in 16S rRNA + S-adenosyl-L-homocysteine in the generic compartment 1. mnxr168212 (EC 2.1.1.170), encoded by rsmG;BPSL3407.
- pseudouridine(1915) in 23S rRNA + (S)-S-adenosyl-L-methionine ⇌ N(3)-methylpseudouridine(1915) in 23S rRNA + S-adenosyl-L-homocysteine in the generic compartment 1. mnxr168217 (EC 2.1.1.177), encoded by rlmH;BPSL1160.
- L-glutaminyl-[peptide chain release factor] + (S)-S-adenosyl-L-methionine ⇌ N(5)-methyl-L-glutaminyl-[peptide chain release factor] + S-adenosyl-L-homocysteine in the generic compartment 1. mnxr168236 (EC 2.1.1.297), encoded by prmC;hemK;BPSL3074.
- 5-methyluridine(1939) in 23S rRNA + S-adenosyl-L-homocysteine ⇌ uridine(1939) in 23S rRNA + (S)-S-adenosyl-L-methionine in the generic compartment 1. mnxr168239 (EC 2.1.1.190), encoded by rlmD;rumA;BPSL1508.
- cytidine(1402) in 16S rRNA + (S)-S-adenosyl-L-methionine ⇌ N(4)-methylcytidine(1402) in 16S rRNA + S-adenosyl-L-homocysteine in the generic compartment 1. mnxr168244 (EC 2.1.1.199), encoded by rsmH;mraW;BPSL3033.
- L-glutaminyl-[ribosomal protein uL3] + (S)-S-adenosyl-L-methionine ⇌ N(5)-methyl-L-glutaminyl-[ribosomal protein uL3] + S-adenosyl-L-homocysteine in the generic compartment 1. mnxr168597 (EC 2.1.1.298), encoded by prmB;BPSL2172.
- N(6),N(6),N(6)-trimethyl-L-lysyl-[protein] + 3 S-adenosyl-L-homocysteine ⇌ L-lysyl-[protein] + 3 (S)-S-adenosyl-L-methionine in the generic compartment 1. mnxr170231, encoded by prmA;BPSL2985.
- octanoyl-[ACP] + L-lysyl-[protein] ⇌ holo-[ACP] + N(6)-octanoyl-L-lysyl-[protein] in the generic compartment 1. mnxr165895 (EC 2.3.1.181), encoded by lipB;BPSL0413.
- holo-[ACP] + adenosine 3',5'-bisphosphate ⇌ apo-[ACP] + CoA in the generic compartment 1. mnxr165507 (EC 2.7.8.7), encoded by acpS;BPSL2425.
- (3R)-hydroxytetradecanoyl-[ACP] + UDP-N-acetyl-alpha-D-glucosamine ⇌ holo-[ACP] + UDP-3-O-[(3R)-3-hydroxytetradecanoyl]-N-acetyl-alpha-D-glucosamine in the generic compartment 1. mnxr165636 (EC 2.3.1.129), encoded by lpxA;BPSL2147.
- holo-[ACP] + CO2 + (S)-8-amino-7-oxononanoate ⇌ 6-carboxyhexanoyl-[ACP] + L-alanine in the generic compartment 1. mnxr168152 (EC 2.3.1.47), encoded by bioF;BPSL0366.
- tRNA(Ala) + L-alanine + ATP ⇌ diphosphate + AMP + L-Alanyl-tRNA(Ala) in the generic compartment 1. mnxr165537 (EC 6.1.1.7), encoded by alaS;BPSL2009.
- a fatty acyl-[ACP] + phosphate ⇌ holo-[ACP] + an acyl phosphate in the generic compartment 1. mnxr168153 (EC 2.3.1.274), encoded by plsX;BPSL2443.
- holo-[ACP] + a UDP-2-N,3-O-bis[(3R)-3-hydroxyacyl]-alpha-D-glucosamine ⇌ a (3R)-hydroxyacyl-[ACP] + a UDP-3-O-[(3R)-3-hydroxyacyl]-alpha-D-glucosamine in the generic compartment 1. mnxr170150, encoded by lpxD;BPSL2149.
- a (2E)-enoyl-[ACP] + H2O ⇌ a (3R)-hydroxyacyl-[ACP] in the generic compartment 1. mnxr165582 (EC 4.2.1.59), encoded by fabZ;BPSL2148.
- an acyl phosphate + H2O ⇌ a carboxylate + phosphate in the generic compartment 1. mnxr165696 (EC 3.6.1.7), encoded by acyP;BPSS2164.
- L-cysteinyl-[protein] + 2-thiouridine(34) in tRNA + diphosphate + A + AMP ⇌ S-sulfanyl-L-cysteinyl-[protein] + uridine(34) in tRNA + AH2 + ATP in the generic compartment 1. mnxr168982 (EC 2.8.1.13), encoded by mnmA;BPSL2889.
- AH2 + betaine aldehyde ⇌ A + choline in the generic compartment 1. mnxr189408 (EC 1.1.99.1), encoded by betA;BPSS1355.
- AH2 + H2O2 ⇌ A + 2 H2O in the generic compartment 1. mnxr189470 (EC 1.11.1.21), encoded by katG;BPSL2865.
- adenosine(37) in tRNA + L-threonylcarbamoyladenylate ⇌ N(6)-L-threonylcarbamoyladenosine(37) in tRNA + AMP in the generic compartment 1. mnxr167256 (EC 2.3.1.234), encoded by tsaD;gcp;BPSS1760.
- reduced + 2-C-methyl-D-erythritol 2,4-cyclic diphosphate ⇌ oxidized + (2E)-4-hydroxy-3-methylbut-2-enyl diphosphate + H2O in the generic compartment 1. mnxr168366 (EC 1.17.7.3), encoded by ispG;BPSL1513.
- tRNA + a D-alpha-amino acid ⇌ a D-aminoacyl-tRNA + H2O in the generic compartment 1. mnxr165638 (EC 3.1.1.96), encoded by dtd;BPSL2903.
- tRNA(Asx) + L-aspartate + ATP ⇌ L-aspartyl-tRNA(Asx) + diphosphate + AMP in the generic compartment 1. mnxr165943 (EC 6.1.1.23), encoded by aspS;BPSL0644.
- a (2E)-enoyl-[ACP] + NADH ⇌ a 2,3-saturated acyl-[ACP] + NAD(+) in the generic compartment 1. mnxr165397 (EC 1.3.1.9), encoded by fabV;BPSL2019.
- 2 NADH + 2-(4-dimethylaminophenyl)diazenylbenzoate + 2 H(+) ⇌ anthranilate + N,N-dimethyl-1,4-phenylenediamine + 2 NAD(+) in the generic compartment 1. mnxr192328 (EC 1.7.1.17, 1.7.1.6), encoded by azoR;BPSL3056.
- NADH + 2 a quinone ⇌ 2 a 1,4-benzosemiquinone + NAD(+) in the generic compartment 1. mnxr194530, encoded by azoR;BPSL3056.
- N(7)-methyl-GTP + H2O ⇌ diphosphate + N(7)-methyl-GMP + H(+) in the generic compartment 1. mnxr123377, encoded by BPSL2446.
- tRNA(Tyr) + ATP + L-tyrosine ⇌ diphosphate + AMP + L-Tyrosyl-tRNA(Tyr) in the generic compartment 1. mnxr165396 (EC 6.1.1.1), encoded by tyrS;BPSL2904.
- a 1,2-diacyl-sn-glycero-3-phosphocholine + H2O ⇌ a 1,2-diacyl-sn-glycerol + phosphocholine in the generic compartment 1. mnxr165413 (EC 3.1.4.3), encoded by plcN;BPSL2403.
- tRNA(n) + a ribonucleoside 5'-diphosphate ⇌ tRNA(n+1) + phosphate in the generic compartment 1. mnxr165416 (EC 2.7.7.56), encoded by rph;BPSL2565.
- tRNA(Val) + L-valine + ATP ⇌ diphosphate + AMP + L-Valyl-tRNA(Val) in the generic compartment 1. mnxr165425 (EC 6.1.1.9), encoded by valS;BPSL1980.
- tRNA(Ile) + ATP + L-isoleucine ⇌ diphosphate + AMP + L-Isoleucyl-tRNA(Ile) in the generic compartment 1. mnxr165442 (EC 6.1.1.5), encoded by ileS1;BPSL0906 or ileS2;BPSS1315.
- aldehydo-D-glucose 6-phosphate ⇌ keto-D-fructose 6-phosphate in the generic compartment 1. mnxr165490 (EC 5.3.1.9), encoded by pgi;BPSL1413.
- 3-oxobutanoyl-[ACP] + CO2 + CoA ⇌ acetyl-CoA + carboxyacetyl-[acyl-carrier protein] in the generic compartment 1. mnxr165509 (EC 2.3.1.180), encoded by fabH;BPSL2442.
- N(6)-biotinyl-L-lysyl-[protein] + malonyl-CoA ⇌ N(6)-carboxybiotinyl-L-lysyl-[protein] + acetyl-CoA in the generic compartment 1. mnxr170349 (EC 2.1.3.15), encoded by accA;BPSL2241.
- tRNA(Ser) + ATP + L-serine ⇌ L-seryl-tRNA(Ser) + diphosphate + AMP in the generic compartment 1. mnxr165522 (EC 6.1.1.11), encoded by serS;BPSL2600.
- tRNA(Glu) + (S)-4-amino-5-oxopentanoate + NADP(+) ⇌ L-Glutamyl-tRNA(Glu) + NADPH in the generic compartment 1. mnxr165528 (EC 1.2.1.70), encoded by hemA;BPSL3072.
- tRNA(Glu) + ATP + L-glutamate ⇌ diphosphate + AMP + L-Glutamyl-tRNA(Glu) in the generic compartment 1. mnxr166281 (EC 6.1.1.17), encoded by gltX;BPSL2197.
- [protein-PII]-L-tyrosine + UTP ⇌ [protein-PII]-uridylyl-L-tyrosine + diphosphate in the generic compartment 1. mnxr165615 (EC 2.7.7.59), encoded by glnD;BPSL2161.
- [protein-PII]-L-tyrosine + UMP ⇌ [protein-PII]-uridylyl-L-tyrosine + H2O in the generic compartment 1. mnxr169247, encoded by glnD;BPSL2161.
- tRNA(Pro) + L-proline + ATP ⇌ diphosphate + AMP + L-Prolyl-tRNA(Pro) in the generic compartment 1. mnxr165659 (EC 6.1.1.15), encoded by proS;BPSL2998.
- a tRNA precursor + 2 CTP + ATP ⇌ a tRNA with a 3' CCA end + 3 diphosphate in the generic compartment 1. mnxr165664 (EC 2.7.7.72), encoded by cca;BPSL0265.
- L-aspartyl-tRNA(Asn) + L-glutamine + ATP + H2O ⇌ ADP + L-glutamate + L-Asparaginyl-tRNA(Asn) + phosphate in the generic compartment 1. mnxr165672 (EC 6.3.5.6), encoded by gatB;BPSL0189.
- L-glutamyl-tRNA(Gln) + L-glutamine + ATP + H2O ⇌ ADP + L-glutamate + L-Glutaminyl-tRNA(Gln) + phosphate in the generic compartment 1. mnxr165884 (EC 6.3.5.7), encoded by gatA;BPSL0188 or gatB;BPSL0189.
- tRNA(His) + L-histidine + ATP ⇌ diphosphate + AMP + L-Histidyl-tRNA(His) in the generic compartment 1. mnxr165870 (EC 6.1.1.21), encoded by hisS;BPSL1514.
- tRNA(Cys) + ATP + L-cysteine ⇌ diphosphate + AMP + L-Cysteinyl-tRNA(Cys) in the generic compartment 1. mnxr165903 (EC 6.1.1.16), encoded by cysS;BPSL2243.
- ATP + a ribonucleoside 5'-diphosphate ⇌ ADP + a ribonucleoside 5'-triphosphate in the generic compartment 1. mnxr165929 (EC 2.7.4.6), encoded by ndk;BPSL1510.
- RNA(n) + a ribonucleoside 5'-triphosphate ⇌ RNA(n+1) + diphosphate in the generic compartment 1. mnxr166137 (EC 2.7.7.48, 2.7.7.6), encoded by rpoA;BPSL3187 or rpoB;BPSL3221 or rpoC;BPSL3220 or rpoZ;BPSL2562.
- RNA(n) + a ribonucleoside 5'-diphosphate ⇌ RNA(n+1) + phosphate in the generic compartment 1. mnxr166188 (EC 2.7.7.8), encoded by pnp;BPSL1207.
- [glutamine synthetase]-L-tyrosine + ATP ⇌ [glutamine synthetase]-O(4)-(5'-adenylyl)-L-tyrosine + diphosphate in the generic compartment 1. mnxr165954 (EC 2.7.7.42), encoded by glnE;BPSL2835.
- [glutamine synthetase]-L-tyrosine + ADP ⇌ [glutamine synthetase]-O(4)-(5'-adenylyl)-L-tyrosine + phosphate in the generic compartment 1. mnxr168388 (EC 2.7.7.89), encoded by glnE;BPSL2835.
- tRNA(Arg) + ATP + L-arginine ⇌ diphosphate + AMP + L-Arginyl-tRNA(Arg) in the generic compartment 1. mnxr166084 (EC 6.1.1.19), encoded by argS;BPSL0383.
- L-lysyl-tRNA(Lys) + diphosphate + AMP ⇌ tRNA(Lys) + L-lysine + ATP in the generic compartment 1. mnxr166108 (EC 6.1.1.6), encoded by lysS;BPSL2281.
- cytidine(34) in tRNA(Ile2) + L-lysine + ATP ⇌ lysidine(34) in tRNA(Ile2) + diphosphate + AMP in the generic compartment 1. mnxr168393 (EC 6.3.4.19), encoded by tilS;BPSL2240.
- a 1,2-diacyl-sn-glycero-3-phospho-L-serine ⇌ a 1,2-diacyl-sn-glycero-3-phosphoethanolamine + CO2 in the generic compartment 1. mnxr166110 (EC 4.1.1.65), encoded by psd;BPSL1199.
- uridine(38/39/40) in tRNA ⇌ pseudouridine(38/39/40) in tRNA in the generic compartment 1. mnxr166205 (EC 5.4.99.12), encoded by truA;BPSS1701.
- CTP + 3-deoxy-alpha-D-manno-oct-2-ulosonate ⇌ CMP-3-deoxy-beta-D-manno-octulosonate + diphosphate in the generic compartment 1. mnxr166276 (EC 2.7.7.38), encoded by kdsB;BPSL0876.
- [GlcNAc-(1->4)-Mur2Ac(oyl-L-Ala-gamma-D-Glu-L-Lys-D-Ala-D-Ala)](n)-di-trans,octa-cis-undecaprenyl diphosphate + beta-D-GlcNAc-(1->4)-Mur2Ac(oyl-L-Ala-gamma-D-Glu-L-Lys-D-Ala-D-Ala)-di-trans,octa-cis-undecaprenyl diphosphate ⇌ [GlcNAc-(1->4)-Mur2Ac(oyl-L-Ala-gamma-D-Glu-L-Lys-D-Ala-D-Ala)](n+1)-di-trans-octa-cis-undecaprenyl diphosphate + di-trans,octa-cis-undecaprenyl diphosphate in the generic compartment 1. mnxr166295 (EC 2.4.1.129), encoded by mtgA;BPSL2975.
- tRNA(Thr) + L-threonine + ATP ⇌ diphosphate + AMP + L-Threonyl-tRNA(Thr) in the generic compartment 1. mnxr166363 (EC 6.1.1.3), encoded by thrS;BPSL1945.
- 6,7-dimethyl-8-(1-D-ribityl)lumazine + H(+) + phosphate + 2 H2O ⇌ (2S)-2-hydroxy-3-oxobutyl phosphate + 5-amino-6-(D-ribitylamino)uracil in the generic compartment 1. mnxr166461 (EC 2.5.1.78), encoded by ribH;BPSL2627.
- [sulfur-carrier protein ThiS]-C-terminal Gly-NH-CH2-C(O)SH + 2-iminoacetate + 1-deoxy-D-xylulose 5-phosphate ⇌ [sulfur-carrier protein ThiS]-C-terminal Gly-Gly + 2-[(2R,5Z)-2-carboxy-4-methylthiazol-5(2H)-ylidene]ethyl phosphate + 2 H2O in the generic compartment 1. mnxr166478 (EC 2.8.1.10), encoded by thiG;BPSL3152.
- D-glycero-alpha-D-manno-heptose 7-phosphate + D-glycero-beta-D-manno-heptose 7-phosphate ⇌ 2 D-sedoheptulose 7-phosphate in the generic compartment 1. mnxr166509 (EC 5.3.1.28), encoded by gmhA;BPSL2795.
- a 4-hydroxy-3-all-trans-polyprenylbenzoate ⇌ a 2-all-trans-polyprenylphenol + CO2 in the generic compartment 1. mnxr168033 (EC 4.1.1.98), encoded by ubiD;BPSL2631.
- uridine(55) in tRNA ⇌ pseudouridine(55) in tRNA in the generic compartment 1. mnxr168179 (EC 5.4.99.25), encoded by truB;BPSL1916.
- tRNA(Sec) + ATP + L-serine ⇌ L-seryl-tRNA(Sec) + diphosphate + AMP in the generic compartment 1. mnxr168189 (EC 6.1.1.11), encoded by serS;BPSL2600.
- [(1->4)-alpha-D-glucosyl](n+2) + phosphate ⇌ [(1->4)-alpha-D-glucosyl](n) + alpha-maltose 1-phosphate in the generic compartment 1. mnxr168204 (EC 2.4.99.16), encoded by glgE;BPSL2074.
- L-seryl-[isocitrate dehydrogenase] + ATP ⇌ O-phospho-L-seryl-[isocitrate dehydrogenase] + ADP in the generic compartment 1. mnxr168356 (EC 2.7.11.5), encoded by aceK;BPSL0373.
- ATP + a 2'-deoxyribonucleoside 5'-diphosphate ⇌ ADP + a 2'-deoxyribonucleoside 5'-triphosphate in the generic compartment 1. mnxr168549 (EC 2.7.4.6), encoded by ndk;BPSL1510.
- DNA(n) + a 2'-deoxyribonucleoside 5'-triphosphate ⇌ DNA(n+1) + diphosphate in the generic compartment 1. mnxr166212 (EC 2.7.7.31, 2.7.7.49, 2.7.7.7), encoded by dnaE2;BPSL0472.
- [pyruvate, water dikinase] + ADP ⇌ [pyruvate, water dikinase]-phosphate + AMP in the generic compartment 1. mnxr168789 (EC 2.7.11.33), encoded by BPSL2143.
- [pyruvate, water dikinase] + diphosphate ⇌ [pyruvate, water dikinase]-phosphate + phosphate in the generic compartment 1. mnxr169242 (EC 2.7.4.28), encoded by BPSL2143.
- [HPr protein]-L-serine + ATP ⇌ [HPr protein]-O-phospho-L-serine + ADP in the generic compartment 1. mnxr168911, encoded by hprK;BPSL0530.
- [HPr protein]-L-serine + diphosphate ⇌ [HPr protein]-O-phospho-L-serine + phosphate in the generic compartment 1. mnxr168912, encoded by hprK;BPSL0530.
- glycyl-tRNA(Ala) + H2O ⇌ tRNA(Ala) + glycine in the generic compartment 1. mnxr170128 (EC 3.1.1.96), encoded by dtd;BPSL2903.
- N(6)-lipoyl-L-lysyl-[glycine-cleavage complex H protein] + glycine ⇌ (R)-N(6)-(S(8)-aminomethyldihydrolipoyl)-L-lysyl-[glycine-cleavage complex H protein] + CO2 in the generic compartment 1. mnxr166338 (EC 1.4.4.2), encoded by gcvP;BPSL3362.
- L-tyrosyl-[protein] + ATP ⇌ O-(5'-adenylyl)-L-tyrosyl-[protein] + diphosphate in the generic compartment 1. mnxr170254 (EC 2.7.7.n1), encoded by selO;BPSL1422.
- L-threonyl-[protein] + ATP ⇌ 3-O-(5'-adenylyl)-L-threonyl-[protein] + diphosphate in the generic compartment 1. mnxr170255 (EC 2.7.7.n1), encoded by selO;BPSL1422.
- tRNA + an N-acyl-L-amino acid ⇌ N-acyl-L-alpha-aminoacyl-tRNA + H2O in the generic compartment 1. mnxr170284 (EC 3.1.1.29), encoded by pth;BPSL0519.
- L-cysteinyl-[prolipoprotein] + 1,2-diacyl-sn-glycero-3-phospho-(1'-sn-glycerol) ⇌ S-1,2-diacyl-sn-glyceryl-L-cysteinyl-[prolipoprotein] + sn-glycerol 1-phosphate in the generic compartment 1. mnxr170772 (EC 2.5.1.145), encoded by lgt;BPSL0971.
- 3-O-(5'-adenylyl)-L-seryl-[protein] + diphosphate ⇌ L-seryl-[protein] + ATP in the generic compartment 1. mnxr171047, encoded by selO;BPSL1422.
- phospho-5'-(DNA) + (DNA)-3'-(deoxyribonucleoside 5'-phosphate)-(2,3-dehydro-2,3-deoxyribose 5'-phosphate) ⇌ (DNA)-(deoxyribonucleoside 5'-phosphate)-(deoxyribose 5'-phosphate)-(deoxyribonucleoside 5'-phosphate) in the generic compartment 1. mnxr194631 (EC 4.2.99.18), encoded by mutM;fpg;BPSL0526.
- [protein]-peptidylproline (omega=0) ⇌ [protein]-peptidylproline (omega=180) in the generic compartment 1. reac80699395, encoded by surA;BPSL0659 or tig;BPSL1402.
- tRNA(Leu) + L-leucine + ATP ⇌ diphosphate + AMP + L-Leucyl-tRNA(Leu) in the generic compartment 1. mnxr165482 (EC 6.1.1.4), encoded by leuS;BPSL2938.
- N-terminal L-lysyl-[protein] + L-Leucyl-tRNA(Leu) ⇌ N-terminal L-leucyl-L-lysyl-[protein] + tRNA(Leu) in the generic compartment 1. mnxr165527 (EC 2.3.2.6), encoded by aat;BPSL1864.
- N-terminal L-leucyl-L-glutamyl-[protein] + tRNA(Leu) ⇌ N-terminal L-glutamyl-[protein] + L-Leucyl-tRNA(Leu) in the generic compartment 1. mnxr169497 (EC 2.3.2.29), encoded by bpt;BPSL1865.
- N-terminal L-leucyl-L-arginyl-[protein] + tRNA(Leu) ⇌ N-terminal L-arginyl-[protein] + L-Leucyl-tRNA(Leu) in the generic compartment 1. mnxr169498 (EC 2.3.2.6), encoded by aat;BPSL1864.
- N-terminal L-aspartyl-[protein] + L-Leucyl-tRNA(Leu) ⇌ N-terminal L-leucyl-L-aspartyl-[protein] + tRNA(Leu) in the generic compartment 1. mnxr169499 (EC 2.3.2.29), encoded by bpt;BPSL1865.
- tRNA(Phe) + ATP + L-phenylalanine ⇌ diphosphate + AMP + L-Phenylalanyl-tRNA(Phe) in the generic compartment 1. mnxr166021 (EC 6.1.1.20), encoded by pheS;BPSL1941 or pheT;BPSL1940.
- an N-terminal L-alpha-aminoacyl-[protein] + L-Phenylalanyl-tRNA(Phe) ⇌ an N-terminal L-phenylalanyl-L-alpha-aminoacyl-[protein] + tRNA(Phe) in the generic compartment 1. mnxr168370 (EC 2.3.2.6), encoded by aat;BPSL1864.
- [thioredoxin]-dithiol + L-methionyl-(R)-S-oxide-[protein] ⇌ [thioredoxin]-disulfide + L-methionyl-[protein] + H2O in the generic compartment 1. mnxr166328 (EC 1.8.4.12), encoded by msrB;BPSL1421.
- L-methionyl-[protein] + a quinone + H2O ⇌ L-methionyl-(S)-S-oxide-[protein] + a quinol in the generic compartment 1. mnxr169655, encoded by msrP;BPSL3178.
- orotate + a quinol ⇌ (S)-dihydroorotate + a quinone in the generic compartment 1. mnxr166633 (EC 1.3.5.2), encoded by pyrD;BPSL1866.
- L-methionyl-[protein] + a quinone + H2O ⇌ L-methionyl-(R)-S-oxide-[protein] + a quinol in the generic compartment 1. mnxr169656, encoded by msrP;BPSL3178.

Genes: nadX;BPSS0903, leuB;BPSS1705, leuC;BPSS1707, leuD;BPSS1706, BPSL2446, tyrS;BPSL2904, fabV;BPSL2019, plcN;BPSL2403, rph;BPSL2565, valS;BPSL1980, ileS1;BPSL0906, ileS2;BPSS1315, leuS;BPSL2938, pgi;BPSL1413, acpS;BPSL2425, fabH;BPSL2442, serS;BPSL2600, aat;BPSL1864, hemA;BPSL3072, alaS;BPSL2009, pcm;BPSL1503, fabZ;BPSL2148, metG;BPSL0998, glnD;BPSL2161, lpxA;BPSL2147, dtd;BPSL2903, proS;BPSL2998, cca;BPSL0265, gatB;BPSL0189, acyP;BPSS2164, cheB1;BPSL3301, cheB2;BPSS1870, cheD;BPSL3302, lipA;lip;BPSL0414, gcvT;BPSL3360, hisS;BPSL1514, gatA;BPSL0188, lipB;BPSL0413, cysS;BPSL2243, ndk;BPSL1510, dadA;BPSL2497, aspS;BPSL0644, glnE;BPSL2835, pheS;BPSL1941, pheT;BPSL1940, mnmC;BPSL0003, rsmA;ksgA;BPSL0661, argS;BPSL0383, lysS;BPSL2281, psd;BPSL1199, rpoA;BPSL3187, rpoB;BPSL3221, rpoC;BPSL3220, rpoZ;BPSL2562, bioB;BPSL0364, pnp;BPSL1207, truA;BPSS1701, dnaE2;BPSL0472, kdsB;BPSL0876, gltX;BPSL2197, mtgA;BPSL2975, msrB;BPSL1421, gcvP;BPSL3362, fmt;BPSL0122, ispH1;lytB;BPSL0919, ispH2;ispH;lytB;BPSS2168, thrS;BPSL1945, ribH;BPSL2627, thiG;BPSL3152, miaA;BPSL2815, gmhA;BPSL2795, ubiE;BPSL0637, pyrD;BPSL1866, ubiG;BPSL2523, queA;BPSL2868, queG;BPSL0861, trmD;BPSL2490, tsaD;gcp;BPSS1760, miaB;BPSL0674, rimO;BPSL1538, ubiD;BPSL2631, bioF;BPSL0366, plsX;BPSL2443, truB;BPSL1916, glgE;BPSL2074, trmB;BPSL2642, rlmE;ftsJ;rrmJ;BPSL1355, rsmG;BPSL3407, rlmH;BPSL1160, prmC;hemK;BPSL3074, rlmD;rumA;BPSL1508, rlmN;BPSL1511, rsmH;mraW;BPSL3033, aceK;BPSL0373, ispG;BPSL1513, tilS;BPSL2240, prmB;BPSL2172, BPSL2143, hprK;BPSL0530, mnmA;BPSL2889, bpt;BPSL1865, coq7;BPSL3035, msrP;BPSL3178, lpxD;BPSL2149, prmA;BPSL2985, selO;BPSL1422, pth;BPSL0519, accA;BPSL2241, lgt;BPSL0971, betA;BPSS1355, katG;BPSL2865, azoR;BPSL3056, mutM;fpg;BPSL0526, surA;BPSL0659, tig;BPSL1402